Leuconostoc mesenteroides subsp. cremoris ATCC 19254 (opencobra/cobratoolbox): Histidine metabolism
Organism: Leuconostoc mesenteroides subsp. cremoris ATCC 19254
12 reactions and 11 genes.

- ATP + 5-Phospho-alpha-D-ribose 1-diphosphate → Diphosphate + 1-(5-Phosphoribosyl)-ATP in the cytosol. ATP phosphoribosyltransferase (EC 2.4.2.17), encoded by 586220.3.peg.377.
- H2O + 1-(5-Phosphoribosyl)-ATP → H+ + Diphosphate + 1-(5-Phosphoribosyl)-AMP in the cytosol. phosphoribosyl-ATP pyrophosphatase (EC 3.6.1.31), encoded by 586220.3.peg.370 and 586220.3.peg.371.
- H2O + 1-(5-Phosphoribosyl)-AMP → 1-(5-Phosphoribosyl)-5-[(5-phosphoribosylamino)methylideneamino]imidazole-4-carboxamide in the cytosol. phosphoribosyl-AMP cyclohydrolase (EC 3.5.4.19), encoded by 586220.3.peg.370 and 586220.3.peg.371.
- 1-(5-Phosphoribosyl)-5-[(5-phosphoribosylamino)methylideneamino]imidazole-4-carboxamide ⇌ 5-[(5-phospho-1-deoxyribulos-1-ylamino)methylideneamino]-1-(5-phosphoribosyl)imidazole-4-carboxamide in the cytosol. 1-(5-phosphoribosyl)-5-[(5-phosphoribosylamino)methylideneamino)imidazole-4-carboxamide isomerase (EC 5.3.1.16), encoded by 586220.3.peg.373.
- L-glutamine + 5-[(5-phospho-1-deoxyribulos-1-ylamino)methylideneamino]-1-(5-phosphoribosyl)imidazole-4-carboxamide → 5-Amino-1-(5-Phospho-D-ribosyl)imidazole-4-carboxamide + D-erythro-1-(Imidazol-4-yl)glycerol 3-phosphate + L-glutamate(1-) + H+ in the cytosol. Imidazole-glycerol-3-phosphate synthase (EC 2.4.2.-, 4.1.3.-, 4.3.2.), encoded by 586220.3.peg.1049 or 586220.3.peg.374.
- D-erythro-1-(Imidazol-4-yl)glycerol 3-phosphate → H2O + 3-(Imidazol-4-yl)-2-oxopropyl phosphate in the cytosol. imidazoleglycerol-phosphate dehydratase (EC 4.2.1.19), encoded by 586220.3.peg.375.
- 2-Oxoglutarate + L-Histidinol phosphate ⇌ L-glutamate(1-) + 3-(Imidazol-4-yl)-2-oxopropyl phosphate in the cytosol. Histidinol-phosphate aminotransferase (EC 2.6.1.9), encoded by 586220.3.peg.369.
- H2O + L-Histidinol phosphate → L-Histidinol + phosphate in the cytosol. histidinol-phosphatase (EC 3.1.3.15), encoded by 586220.3.peg.398.
- H2O + L-Histidinol + 2 NAD+ → 3 H+ + L-histidine + 2 NADH in the cytosol. histidinol dehydrogenase (EC 1.1.1.23), encoded by 586220.3.peg.376.
- L-Histidinol + NAD+ ⇌ H+ + L-Histidinal + NADH in the cytosol. L-histidinol:NAD+ oxidoreductase, encoded by 586220.3.peg.376.
- H2O + L-Histidinal + NAD+ → 2 H+ + L-histidine + NADH in the cytosol. L-histidinal:NAD+ oxidoreductase, encoded by 586220.3.peg.376.
- H2O + Indole-3-acetamide → indole-3-acetate + Ammonium in the cytosol. iad[c] amidohydrolase, encoded by 586220.3.peg.1574.

Genes: 586220.3.peg.377, 586220.3.peg.376, 586220.3.peg.398, 586220.3.peg.369, 586220.3.peg.1049, 586220.3.peg.374, 586220.3.peg.375, 586220.3.peg.1574, 586220.3.peg.370, 586220.3.peg.371, 586220.3.peg.373